One subsystem of AGORA2 Bacillus mycoides VDM019, a genome-scale metabolic model of Bacillus mycoides VDM019, version 2.01: 7 reactions and 23 genes.

1. 2-dehydro-3-deoxy-6-phosphogalactonate aldolase, EC 4.1.2.21
   2-Dehydro-3-deoxy-D-galactonate 6-phosphate <=> Glyceraldehyde 3-phosphate + Pyruvate  (cytosol)
   Genes: IKK_RS23140 or WP_002125372.1 or WP_000358063.1

2. Galactose-1-Phosphate Uridylyltransferase, EC 2.7.7.10, 2.7.7.64
   D-galactopyranose 1-phosphate + H+ + UTP <=> Diphosphate + UDP-D-galactose(2-)  (cytosol)
   Genes: IKK_RS00650

3. UDPglucose 4-Epimerase, EC 5.1.3.2
   UDPglucose <=> UDP-D-galactose(2-)  (cytosol)
   Genes: IKK_RS17155 or IKK_RS23710 or IKK_RS27470 or IKK_RS05075 or IKK_RS15395 or WP_002125175.1 or WP_002184448.1 or WP_002086991.1 or IKK_RS24840

4. UTP-Glucose-1-Phosphate Uridylyltransferase, EC 2.7.7.9
   D-Glucose 1-phosphate + H+ + UTP <=> Diphosphate + UDPglucose  (cytosol)
   Genes: WP_002015869.1 or IKK_RS29635 or WP_002144438.1 or WP_002184560.1 or IKK_RS24600 or WP_002184596.1 or IKK_RS24770 or IKK_RS26495

5. 3-Ketolactose galactohydrolase
   3-Ketolactose + H2O <=> 3-Keto-beta-D-galactose + beta D-glucose  (cytosol)
   Genes: IKK_RS01025

6. b-galactosidase, EC 3.2.1.23
   H2O + Lactose => D-Galactose + D-glucose  (cytosol)
   Genes: IKK_RS01025 or IKK_RS01025

7. 1,4-Lactone hydroxyacylhydrolase
   1,4-Lactone + H2O <=> 4-Hydroxyacid + H+  (cytosol)
   Genes: WP_002009665.1

Genes: IKK_RS23140, WP_002125372.1, WP_000358063.1, IKK_RS00650, WP_002015869.1, IKK_RS29635, WP_002144438.1, WP_002184560.1, IKK_RS24600, WP_002184596.1, IKK_RS24770, IKK_RS26495, IKK_RS01025, WP_002009665.1, IKK_RS17155, IKK_RS23710, IKK_RS27470, IKK_RS05075, IKK_RS15395, WP_002125175.1, WP_002184448.1, WP_002086991.1, IKK_RS24840

Subsystem: Galactose metabolism